Amino sugar and nucleotide sugar metabolism in Lacticaseibacillus rhamnosus
Subsystem of Lactobacillus rhamnosus strain BPL15 (Tjmoutinho/Lactobacillus), a genome-scale metabolic model of Lacticaseibacillus rhamnosus. It holds 15 reactions and 17 genes.
The model file names no subsystems; reactions are grouped by the subsystem or pathway that their identifiers have in BiGG, VMH, KEGG or MetaCyc, so a group may be only a fragment of its pathway.

- ATP + L-Arabinose <-> ADP + H+ + beta-L-Arabinose 1-phosphate in the cytosol. ATP:L-arabinose 1-phosphotransferase (EC 2.7.1.46), encoded by 47715__SBML_DOTwSBML_DOT__peg_._1075.
- CDPparatose <-> CDPtyvelose in the cytosol. CDP-3,6-dideoxy-D-glucose 2-epimerase (EC 5.1.3.10), encoded by 47715__SBML_DOTwSBML_DOT__peg_._1761.
- N-Acetyl-D-glucosamine 6-phosphate <-> N-Acetyl-D-glucosamine1-phosphate in the cytosol. N-Acetyl-D-glucosamine 1-phosphate 1,6-phosphomutase (EC 5.4.2.3), encoded by 47715__SBML_DOTwSBML_DOT__peg_._1403 or 47715__SBML_DOTwSBML_DOT__peg_._511.
- UTP + N-Acetyl-D-glucosamine1-phosphate <-> PPi + UDP-N-acetylglucosamine in the cytosol. UTP:N-acetyl-alpha-D-glucosamine-1-phosphate uridylyltransferase (EC 2.7.7.23), encoded by (47715__SBML_DOTwSBML_DOT__peg_._1180 and 47715__SBML_DOTwSBML_DOT__peg_._1180) or 47715__SBML_DOTwSBML_DOT__peg_._1732.
- H2O + UDP-N-acetylglucosamine -> UDP + N-Acetyl-D-mannosamine in the cytosol. UDP-N-acetyl-D-glucosamine 2-epimerase (EC 3.2.1.183, 5.1.3.14), encoded by 47715__SBML_DOTwSBML_DOT__peg_._1761.
- UDP-N-acetylglucosamine <-> UDP-N-acetyl-D-galactosamine in the cytosol. UDP-N-acetyl-D-glucosamine 4-epimerase (EC 5.1.3.2, 5.1.3.7), encoded by 47715__SBML_DOTwSBML_DOT__peg_._1755 or 47715__SBML_DOTwSBML_DOT__peg_._177.
- UDP-N-acetylglucosamine <-> UDP-N-acetyl-D-mannosamine in the cytosol. UDP-N-acetyl-D-glucosamine 2-epimerase (EC 5.1.3.14), encoded by 47715__SBML_DOTwSBML_DOT__peg_._1761.
- UDP-N-acetylglucosamine + Phosphoenolpyruvate <-> Phosphate + UDP-N-acetylglucosamine enolpyruvate in the cytosol. Phosphoenolpyruvate:UDP-N-acetyl-D-glucosamine 1-carboxyvinyl-transferase (EC 2.5.1.7), encoded by 47715__SBML_DOTwSBML_DOT__peg_._1201.
- NADP + UDP-MurNAc <-> NADPH + H+ + UDP-N-acetylglucosamine enolpyruvate in the cytosol. UDP-N-acetylmuramate:NADP+ oxidoreductase (EC 1.1.1.158, 1.3.1.98), encoded by 47715__SBML_DOTwSBML_DOT__peg_._2810.
- H2O + N-Acetyl-D-glucosamine 6-phosphate <-> Acetate + D-Glucosamine phosphate in the cytosol. N-Acetyl-D-glucosamine-6-phosphate amidohydrolase (EC 3.5.1.25), encoded by 47715__SBML_DOTwSBML_DOT__peg_._1910 or 47715__SBML_DOTwSBML_DOT__peg_._491.
- H2O + D-Glucosamine phosphate -> NH3 + D-fructose-6-phosphate in the cytosol. D-glucosamine-6-phosphate aminohydrolase (ketol isomerizing) (EC 3.5.99.6), encoded by 47715__SBML_DOTwSBML_DOT__peg_._861.
- D-Glucosamine1-phosphate <-> D-Glucosamine phosphate in the cytosol. D-Glucosamine 1-phosphate 1,6-phosphomutase (EC 5.4.2.10), encoded by 47715__SBML_DOTwSBML_DOT__peg_._2793 or 47715__SBML_DOTwSBML_DOT__peg_._2864.
- UDP-glucose <-> H2O + UDP-4-oxo-6-deoxy-D-glucose in the cytosol. UDP-glucose 4,6-hydro-lyase (UDP-4-dehydro-6-deoxy-D-glucose-forming) (EC 4.2.1.76), encoded by 47715__SBML_DOTwSBML_DOT__peg_._765.
- Acetyl-CoA + D-Glucosamine1-phosphate -> CoA + H+ + N-Acetyl-D-glucosamine1-phosphate in the cytosol. Acetyl-CoA:D-glucosamine-1-phosphate N-acetyltransferase (EC 2.3.1.157), encoded by 47715__SBML_DOTwSBML_DOT__peg_._1180 and 47715__SBML_DOTwSBML_DOT__peg_._1180.
- ATP + D-Galacturonate <-> ADP + H+ + D-Galacturonate 1-phosphate in the cytosol. ATP:D-galacturonate 1-phosphotransferase (EC 2.7.1.44), encoded by 47715__SBML_DOTwSBML_DOT__peg_._2057.